A KEGG organism pathway
Organism: Microbacterium sp. PAMC22086 (Prokaryotes > Bacteria > Actinomycetota > Microbacterium)
Projected from a reference pathway through KEGG orthologs, so not all of it need apply to this organism.
Only part of this genome's gene assignments is listed here.

## Reactions
  L-Glutamate <=> L-Glutamyl-tRNA(Glu). tRNA(Glu) + L-Glutamate + ATP <=> L-Glutamyl-tRNA(Glu) + Diphosphate + AMP (R05578, EC 6.1.1.17). Catalysed by glutamyl-tRNA synthetase: gltX (KY497_10795).
  Glycine <=> Ammonia. Glycine + Tetrahydrofolate + NAD+ <=> 5,10-Methylenetetrahydrofolate + Ammonia + CO2 + NADH + H+ (R01221, EC 1.4.1.27). Catalysed by dihydrolipoyl dehydrogenase: lpdA (KY497_12630), lpdA (KY497_14005).
  2-C-Methyl-D-erythritol 2,4-cyclodiphosphate <=> 1-Hydroxy-2-methyl-2-butenyl 4-diphosphate. 2-C-Methyl-D-erythritol 2,4-cyclodiphosphate + 2 Reduced ferredoxin <=> 1-Hydroxy-2-methyl-2-butenyl 4-diphosphate + H2O + 2 Oxidized ferredoxin (R08689, EC 1.17.7.1). Catalysed by (E)-4-hydroxy-3-methylbut-2-enyl-diphosphate synthase: ispG (KY497_10210).
  2-C-Methyl-D-erythritol 2,4-cyclodiphosphate <=> 1-Hydroxy-2-methyl-2-butenyl 4-diphosphate. 1-Hydroxy-2-methyl-2-butenyl 4-diphosphate + H2O + Oxidized flavodoxin <=> 2-C-Methyl-D-erythritol 2,4-cyclodiphosphate + Reduced flavodoxin (R10859, EC 1.17.7.3). Catalysed by (E)-4-hydroxy-3-methylbut-2-enyl-diphosphate synthase: ispG.
  L-Methionine <=> S-Adenosyl-L-methionine. Orthophosphate + Diphosphate + S-Adenosyl-L-methionine <=> ATP + L-Methionine + H2O (R00177, EC 2.5.1.6). Catalysed by S-adenosylmethionine synthetase: metK (KY497_12150).
  (2S,4S)-4-Hydroxy-2,3,4,5-tetrahydrodipicolinate <=> 2,3,4,5-Tetrahydrodipicolinate. 2,3,4,5-Tetrahydrodipicolinate + NAD+ + H2O <=> (2S,4S)-4-Hydroxy-2,3,4,5-tetrahydrodipicolinate + NADH + H+ (R04198, EC 1.17.1.8). Catalysed by 4-hydroxy-tetrahydrodipicolinate reductase: dapB (KY497_10485).
  (2S,4S)-4-Hydroxy-2,3,4,5-tetrahydrodipicolinate <=> 2,3,4,5-Tetrahydrodipicolinate. 2,3,4,5-Tetrahydrodipicolinate + NADP+ + H2O <=> (2S,4S)-4-Hydroxy-2,3,4,5-tetrahydrodipicolinate + NADPH + H+ (R04199, EC 1.17.1.8). Catalysed by 4-hydroxy-tetrahydrodipicolinate reductase: dapB.
  LL-2,6-Diaminoheptanedioate <=> meso-2,6-Diaminoheptanedioate (R02735, EC 5.1.1.7). Catalysed by diaminopimelate epimerase: dapF (KY497_10595).
  2-Dehydro-3-deoxy-D-arabino-heptonate 7-phosphate <=> 3-Dehydroquinate. 2-Dehydro-3-deoxy-D-arabino-heptonate 7-phosphate <=> 3-Dehydroquinate + Orthophosphate (R03083, EC 4.2.3.4). Catalysed by 3-dehydroquinate synthase: aroB (KY497_12225).
  L-Citrulline <=> N-(L-Arginino)succinate. ATP + L-Citrulline + L-Aspartate <=> AMP + Diphosphate + N-(L-Arginino)succinate (R01954, EC 6.3.4.5). Catalysed by argininosuccinate synthase: argG (KY497_02995).
  dTDP-glucose <=> dTDP-4-oxo-6-deoxy-D-glucose. dTDP-glucose <=> dTDP-4-oxo-6-deoxy-D-glucose + H2O (R06513, EC 4.2.1.46). Catalysed by dTDP-glucose 4,6-dehydratase: rfbB (KY497_09380).
  Pyruvate <=> Phosphoenolpyruvate. ATP + Pyruvate <=> ADP + Phosphoenolpyruvate (R00200, EC 2.7.1.40). Catalysed by pyruvate kinase: pyk (KY497_12065).
  Pyruvate <=> Acetyl-CoA. Pyruvate + CoA + NAD+ <=> Acetyl-CoA + CO2 + NADH + H+ (R00209, EC 1.2.1.104). Catalysed by dihydrolipoyl dehydrogenase: lpdA.
  2-Oxoglutarate <=> Succinyl-CoA. 2-Oxoglutarate + CoA + NAD+ <=> Succinyl-CoA + CO2 + NADH + H+ (R08549, EC 1.2.1.105). Catalysed by dihydrolipoyl dehydrogenase: lpdA.
  L-Serine <=> Pyruvate. L-Serine <=> Pyruvate + Ammonia (R00220, EC 4.3.1.19). Catalysed by threonine dehydratase: ilvA (KY497_08770).
  ATP + Glycerol <=> ADP + sn-Glycerol 3-phosphate (R00847, EC 2.7.1.30). Catalysed by glycerol kinase: glpK (KY497_11115).
  N-Acetyl-L-glutamate 5-semialdehyde <=> N-Acetyl-L-glutamate 5-phosphate. N-Acetyl-L-glutamate 5-semialdehyde + Orthophosphate + NADP+ <=> N-Acetyl-L-glutamate 5-phosphate + NADPH + H+ (R03443, EC 1.2.1.38). Catalysed by N-acetyl-gamma-glutamyl-phosphate reductase: argC (KY497_14660).
  2-Oxoadipate <=> Glutaryl-CoA. 2-Oxoadipate + CoA + NAD+ <=> Glutaryl-CoA + CO2 + NADH + H+ (R01933, EC 1.2.1.-). Catalysed by dihydrolipoyl dehydrogenase: lpdA.
  D-Glucose 1-phosphate <=> alpha-D-Glucose 6-phosphate (R00959, EC 5.4.2.2). Catalysed by phosphoglucomutase: pgm (KY497_05650).
  6-Phospho-D-gluconate <=> D-Ribulose 5-phosphate. 6-Phospho-D-gluconate + NADP+ <=> D-Ribulose 5-phosphate + CO2 + NADPH + H+ (R01528, EC 1.1.1.44). Catalysed by 6-phosphogluconate dehydrogenase: gndA (KY497_15310).
  6-Phospho-D-gluconate <=> D-Ribulose 5-phosphate. 6-Phospho-D-gluconate + NAD+ <=> D-Ribulose 5-phosphate + CO2 + NADH + H+ (R10221, EC 1.1.1.343). Catalysed by 6-phosphogluconate dehydrogenase: gndA.
  D-Glucose 1-phosphate <=> D-Glucose 6-phosphate (R08639, EC 5.4.2.2). Catalysed by phosphoglucomutase: pgm.
  Succinate <=> Succinyl-CoA. ATP + Succinate + CoA <=> ADP + Orthophosphate + Succinyl-CoA (R00405, EC 6.2.1.5). Catalysed by succinyl-CoA synthetase alpha subunit: sucD (KY497_15795); succinyl-CoA synthetase beta subunit: sucC (KY497_15800).
  L-Threonine <=> 2-Oxobutanoate. L-Threonine <=> 2-Oxobutanoate + Ammonia (R00996, EC 4.3.1.19). Catalysed by threonine dehydratase: ilvA.
  Xanthosine 5'-phosphate <=> Xanthine. Xanthosine 5'-phosphate + Diphosphate <=> Xanthine + 5-Phospho-alpha-D-ribose 1-diphosphate (R02142, EC 2.4.2.8). Catalysed by hypoxanthine phosphoribosyltransferase: hpt (KY497_01125).
  5'-Phosphoribosyl-N-formylglycinamide <=> 2-(Formamido)-N1-(5'-phosphoribosyl)acetamidine. ATP + 5'-Phosphoribosyl-N-formylglycinamide + L-Glutamine + H2O <=> ADP + Orthophosphate + 2-(Formamido)-N1-(5'-phosphoribosyl)acetamidine + L-Glutamate (R04463, EC 6.3.5.3). Catalysed by phosphoribosylformylglycinamidine synthase subunit PurL: purL (KY497_02705).
  2-(Formamido)-N1-(5'-phosphoribosyl)acetamidine <=> Aminoimidazole ribotide. ATP + 2-(Formamido)-N1-(5'-phosphoribosyl)acetamidine <=> ADP + Orthophosphate + Aminoimidazole ribotide (R04208, EC 6.3.3.1). Catalysed by phosphoribosylformylglycinamidine cyclo-ligase: purM (KY497_01780).
  Enzyme N6-(dihydrolipoyl)lysine + NAD+ <=> Enzyme N6-(lipoyl)lysine + NADH + H+ (R07618, EC 1.8.1.4). Catalysed by dihydrolipoyl dehydrogenase: lpdA.

The pathway described above: Biosynthesis of secondary metabolites - Microbacterium sp. PAMC22086
KEGG pathway mipp01110
Class: Pathway map

## Modules complete in this genome
  Ornithine-ammonia cycle (M00978)
